SRR9220324.asm1 (Gibbons-Lab/2021_microbiome_course_data): Pentose and glucuronate interconversions
Organism: an organism or community that the file does not name
6 reactions and 3 genes.
The model file names no subsystems; reactions are grouped by the subsystem or pathway that their identifiers have in BiGG, VMH, KEGG or MetaCyc, so a group may be only a fragment of its pathway.

1. Alpha-N-arabinofuranosidase (ABFA)
   Alpha-L-Arabinan (3 subunits) + 2 H2O -> 3 L-Arabinose  (extracellular space)
   Genes: k141_240_3

2. D-arabinitol transport in via proton symporter (ABTpp2)
   D-Arabitol [extracellular space] + H+ [extracellular space] -> D-Arabitol [cytosol] + H+ [cytosol]
   Genes: k141_245_376

3. D-arabitol dehydrogenase (ABTDG), EC 1.1.1.11
   D-Arabitol + NAD+ <-> H+ + NADH + D-Xylulose  (cytosol)

4. Arabinose reductase (ARABR), EC 1.1.1.2, 1.1.1.21
   L-Arabinose + H+ + NADPH -> L Arabinitol + NADP+  (cytosol)
   Genes: k141_219_33

5. Ribitol transport in via proton symporter (Rbtt2)
   H+ [extracellular space] + Ribitol [extracellular space] -> H+ [cytosol] + Ribitol [cytosol]
   Genes: k141_245_376

6. Ribitol dehydrogenase (RBTDG), EC 1.1.1.56
   NAD+ + Ribitol <-> H+ + NADH + D-Ribulose  (cytosol)

Genes: k141_240_3, k141_245_376, k141_219_33